One subsystem of 2702.455 (emmamglass/bacterialvaginosis_interactions), a genome-scale metabolic model of Gardnerella vaginalis: 3 reactions and 3 genes.
The model file names no subsystems; reactions are grouped by the subsystem or pathway that their identifiers have in BiGG, VMH, KEGG or MetaCyc, so a group may be only a fragment of its pathway.
The model names genes by KEGG entries, such as gva:HMPREF0424_1276. These are probably homologs, not this organism's own genes.

reaction | equation | compartment | EC | gene rule | PMID
1D-myo-inositol-3-phosphate lyase (isomerizing) | 6-O-phosphonato-alpha-D-glucopyranose -> Inositol 3-phosphate | cytosol | 5.5.1.4 | gva:HMPREF0424_1276 | -
Myo-Inositol-1(Or 4)-Monophosphatase | H2O + Inositol 3-phosphate -> Phosphate + L-Inositol | cytosol | 3.1.3.25 | gva:HMPREF0424_0896 | -
Hexokinase | D-Glucose + ATP <-> ADP + H+ + D-glucose-6-phosphate | cytosol | 2.7.1.1, 2.7.1.2 | gvh:HMPREF9231_0053 | -

Genes: gva:HMPREF0424_1276, gvh:HMPREF9231_0053, gva:HMPREF0424_0896

Subsystem: Streptomycin biosynthesis